1196166.3 (emmamglass/PATHGENN): Butirosin and neomycin biosynthesis
Organism: Listeria monocytogenes serotype 1/2a str. 10-0813
3 reactions and 4 genes.
The model file names no subsystems; reactions are grouped by the subsystem or pathway that their identifiers have in BiGG, VMH, KEGG or MetaCyc, so a group may be only a fragment of its pathway.
Gene identifiers with a prefix, such as lmn:LM5578_1017, appear to be sequence matches in KEGG and can belong to other species.

1. R08911, EC 5.1.3.-
   Butirosin B ⇌ Butirosin A  (cytosol)
   Genes: ag:BAE07069

2. FMN reductase, EC 1.5.1.-, 1.5.1.29, 1.5.1.38
   NADPH + FMN + H+ ⇌ FMNH2 + NADP  (cytosol)
   Genes: lmn:LM5578_1017 or lmt:LMRG_01492 or lmt:LMRG_01265

3. FMNH2:NAD+ oxidoreductase, EC 1.5.1.-, 1.5.1.29, 1.5.1.39
   NAD + FMNH2 ⇌ NADH + FMN + H+  (cytosol)
   Genes: lmt:LMRG_01265